One subsystem of KBase model GCF_000300005.1, a genome-scale metabolic model of Alloalcanivorax dieselolei B5: 12 reactions and 14 genes.
The model file names no subsystems; reactions are grouped by the subsystem or pathway that their identifiers have in BiGG, VMH, KEGG or MetaCyc, so a group may be only a fragment of its pathway.

1. (S)-malate:NAD+ oxidoreductase, EC 1.1.1.299, 1.1.1.37
   NAD + L-Malate <=> NADH + Oxaloacetate + H+  (cytosol)
   Genes: B5T_RS12025

2. acetyl-CoA:oxaloacetate C-acetyltransferase (thioester-hydrolysing), EC 2.3.3.1, 2.3.3.16, 2.3.3.3
   H2O + Acetyl-CoA + Oxaloacetate => CoA + H+ + Citrate  (cytosol)
   Genes: B5T_RS08265 and B5T_RS13285 and B5T_RS07355

3. citrate hydro-lyase (cis-aconitate-forming), EC 4.2.1.3, 4.2.1.4
   Citrate <=> H2O + cis-Aconitate  (cytosol)
   Genes: B5T_RS11845 or (B5T_RS11845 and B5T_RS16320)

4. isocitrate hydro-lyase (cis-aconitate-forming), EC 4.2.1.3
   Isocitrate <=> H2O + cis-Aconitate  (cytosol)
   Genes: B5T_RS11845 or (B5T_RS11845 and B5T_RS16320)

5. Succinate:CoA ligase (ADP-forming), EC 6.2.1.5
   ATP + CoA + Succinate <=> ADP + Phosphate + Succinyl-CoA  (cytosol)
   Genes: B5T_RS13240 and B5T_RS13245

6. succinyl-CoA:enzyme N6-(dihydrolipoyl)lysine S-succinyltransferase, EC 2.3.1.61
   Succinyl-CoA + Dihydrolipoamide <=> CoA + S-Succinyldihydrolipoamide  (cytosol)
   Genes: B5T_RS13255

7. 3-Carboxy-1-hydroxypropyl-ThPP:lipoamde, EC 1.2.4.2
   Lipoamide + 3-Carboxy-1-hydroxypropyl-ThPP <=> TPP + S-Succinyldihydrolipoamide  (cytosol)
   Genes: B5T_RS13260

8. 2-Oxoglutarate:Thiamin diphosphate 2-oxidoreductase(decarboxylating, EC 1.2.4.2
   2-Oxoglutarate + TPP + H+ => CO2 + 3-Carboxy-1-hydroxypropyl-ThPP  (cytosol)
   Genes: B5T_RS13260

9. Isocitrate:NAD+ oxidoreductase (decarboxylating), EC 1.1.1.286, 1.1.1.41
   NAD + Isocitrate => NADH + CO2 + 2-Oxoglutarate  (cytosol)
   Genes: B5T_RS03485

10. (S)-malate hydro-lyase (fumarate-forming), EC 4.2.1.2
   L-Malate <=> H2O + Fumarate  (cytosol)
   Genes: B5T_RS12740 or B5T_RS22075

11. Isocitrate:NADP+ oxidoreductase (decarboxylating), EC 1.1.1.42
   NADP + Isocitrate <=> NADPH + H+ + Oxalosuccinate  (cytosol)
   Genes: B5T_RS09730

12. oxalosuccinate carboxy-lyase (2-oxoglutarate-forming), EC 1.1.1.42, 4.1.1.-
   H+ + Oxalosuccinate => CO2 + 2-Oxoglutarate  (cytosol)
   Genes: B5T_RS09730

Subsystem: Citrate cycle (TCA cycle)